A KEGG organism pathway
Organism: Burkholderia thailandensis MSMB121 (Prokaryotes > Bacteria > Betaproteobacteria > Burkholderia)
Projected from a reference pathway through KEGG orthologs, so not all of it need apply to this organism.

Reaction sequence 1:
1) Chorismate <=> 4-Hydroxybenzoate. 4-Hydroxybenzoate + Pyruvate <=> Chorismate (R01302, EC 4.1.3.40). Catalysed by chorismate lyase: BTI_2748.
2) 4-Hydroxybenzoate + all-trans-Polyprenyl diphosphate => 4-Hydroxy-3-polyprenylbenzoate. all-trans-Polyprenyl diphosphate + 4-Hydroxybenzoate <=> 4-Hydroxy-3-polyprenylbenzoate + Diphosphate (R05000, EC 2.5.1.39). Catalysed by 4-hydroxybenzoate polyprenyltransferase: ubiA (BTI_747).
3) 4-Hydroxy-3-polyprenylbenzoate => 2-Polyprenylphenol. 2-Polyprenylphenol + CO2 <=> 4-Hydroxy-3-polyprenylbenzoate (R04985, EC 4.1.1.98). Catalysed by 4-hydroxy-3-polyprenylbenzoate decarboxylase: ubiD (BTI_993); flavin prenyltransferase: BTI_522.
4) 2-Polyprenylphenol => 2-Polyprenyl-6-hydroxyphenol. 2-Polyprenylphenol + NADPH + H+ + Oxygen <=> 2-Polyprenyl-6-hydroxyphenol + NADP+ + H2O (R08768, EC 1.14.13.240). Catalysed by 2-polyprenylphenol 6-hydroxylase: BTI_541.
5) 2-Polyprenyl-6-hydroxyphenol => 2-Polyprenyl-6-methoxyphenol. 2-Polyprenyl-6-hydroxyphenol + S-Adenosyl-L-methionine <=> 2-Polyprenyl-6-methoxyphenol + S-Adenosyl-L-homocysteine (R08769, EC 2.1.1.222). Catalysed by 2-polyprenyl-6-hydroxyphenyl methylase / 3-demethylubiquinone-9 3-methyltransferase: ubiG (BTI_1102).
6) 2-Polyprenyl-6-methoxyphenol => 2-Methoxy-6-all-trans-polyprenyl-1,4-benzoquinol. 2-Polyprenyl-6-methoxyphenol + Oxygen <=> 2-Methoxy-6-all-trans-polyprenyl-1,4-benzoquinol + H2O (R12658, EC 1.14.13.-). Catalysed by 2-octaprenyl-6-methoxyphenol hydroxylase: BTI_711.
7) 2-Methoxy-6-all-trans-polyprenyl-1,4-benzoquinol => 5-Methoxy-2-methyl-3-(all-trans-polyprenyl)benzene-1,4-diol. S-Adenosyl-L-methionine + 2-Methoxy-6-all-trans-polyprenyl-1,4-benzoquinol <=> S-Adenosyl-L-homocysteine + 5-Methoxy-2-methyl-3-(all-trans-polyprenyl)benzene-1,4-diol (R09737, EC 2.1.1.201). Catalysed by demethylmenaquinone methyltransferase / 2-methoxy-6-polyprenyl-1,4-benzoquinol methylase: BTI_3151.
8) 5-Methoxy-2-methyl-3-(all-trans-polyprenyl)benzene-1,4-diol => 3-Demethylubiquinol. 5-Methoxy-2-methyl-3-(all-trans-polyprenyl)benzene-1,4-diol + Reduced acceptor + Oxygen <=> 3-Demethylubiquinol + Acceptor + H2O (R12067, EC 1.14.99.60). Catalysed by 3-demethoxyubiquinol 3-hydroxylase: BTI_571.
9) 3-Demethylubiquinol => Ubiquinol. S-Adenosyl-L-methionine + 3-Demethylubiquinol <=> S-Adenosyl-L-homocysteine + Ubiquinol (R12657, EC 2.1.1.64). Catalysed by 2-polyprenyl-6-hydroxyphenyl methylase / 3-demethylubiquinone-9 3-methyltransferase: ubiG.

Reaction sequence 2:
1) Chorismate <=> 4-Hydroxybenzoate. Reaction R01302 (BTI_2748), as in step 1 of reaction sequence 1.
2) 4-Hydroxybenzoate + all-trans-Polyprenyl diphosphate => 4-Hydroxy-3-polyprenylbenzoate. Reaction R05000 (ubiA), as in step 2 of reaction sequence 1.
3) 4-Hydroxy-3-polyprenylbenzoate => 2-Polyprenylphenol. Reaction R04985 (ubiD, BTI_522), as in step 3 of reaction sequence 1.
4) 2-Polyprenylphenol => 2-Polyprenyl-6-hydroxyphenol. 2-Polyprenylphenol + Prephenate + Acceptor <=> 2-Polyprenyl-6-hydroxyphenol + Phenylpyruvate + CO2 + Reduced acceptor (R13439, EC 1.97.1.15). Catalysed by 2-(all-trans-polyprenyl)phenol 6-hydroxylase (prephenate) UbiU: BTI_1273; 2-(all-trans-polyprenyl)phenol 6-hydroxylase (prephenate) UbiV: BTI_1274.
5) 2-Polyprenyl-6-hydroxyphenol => 2-Polyprenyl-6-methoxyphenol. Reaction R08769 (ubiG), as in step 5 of reaction sequence 1.
6) 2-Polyprenyl-6-methoxyphenol => 2-Methoxy-6-all-trans-polyprenyl-1,4-benzoquinol. 2-Polyprenyl-6-methoxyphenol + Prephenate + Acceptor <=> 2-Methoxy-6-all-trans-polyprenyl-1,4-benzoquinol + Phenylpyruvate + CO2 + Reduced acceptor (R13440, EC 1.97.1.15). Catalysed by 2-(all-trans-polyprenyl)phenol 6-hydroxylase (prephenate) UbiU: BTI_1273; 2-(all-trans-polyprenyl)phenol 6-hydroxylase (prephenate) UbiV: BTI_1274.
7) 2-Methoxy-6-all-trans-polyprenyl-1,4-benzoquinol => 5-Methoxy-2-methyl-3-(all-trans-polyprenyl)benzene-1,4-diol. Reaction R09737 (BTI_3151), as in step 7 of reaction sequence 1.
8) 5-Methoxy-2-methyl-3-(all-trans-polyprenyl)benzene-1,4-diol => 3-Demethylubiquinol. 5-Methoxy-2-methyl-3-(all-trans-polyprenyl)benzene-1,4-diol + Prephenate + Acceptor <=> 3-Demethylubiquinol + Phenylpyruvate + CO2 + Reduced acceptor (R13441, EC 1.97.1.15). Catalysed by 2-(all-trans-polyprenyl)phenol 6-hydroxylase (prephenate) UbiU: BTI_1273; 2-(all-trans-polyprenyl)phenol 6-hydroxylase (prephenate) UbiV: BTI_1274.
9) 3-Demethylubiquinol => Ubiquinol. Reaction R12657 (ubiG), as in step 9 of reaction sequence 1.

Further reactions:
  Demethylmenaquinol => Menaquinol. Demethylmenaquinol + S-Adenosyl-L-methionine <=> Menaquinol + S-Adenosyl-L-homocysteine (R09736, EC 2.1.1.163). Catalysed by demethylmenaquinone methyltransferase / 2-methoxy-6-polyprenyl-1,4-benzoquinol methylase: BTI_3151.
  Phylloquinone => Phylloquinol. Phylloquinone + NADH + H+ <=> Phylloquinol + NAD+ (R03816, EC 1.6.5.2). Catalysed by NAD(P)H dehydrogenase (quinone): BTI_4610; NAD(P)H dehydrogenase (quinone): wrbA (BTI_2360), BTI_308.
  Links 2-Polyprenyl-3-methyl-6-methoxy-1,4-benzoquinone and 2-Polyprenyl-3-methyl-5-hydroxy-6-methoxy-1,4-benzoquinone. 2-Polyprenyl-3-methyl-6-methoxy-1,4-benzoquinone + Reduced acceptor + Oxygen <=> 2-Polyprenyl-3-methyl-5-hydroxy-6-methoxy-1,4-benzoquinone + Acceptor + H2O (R08775, EC 1.14.13.-). Catalysed by 3-demethoxyubiquinol 3-hydroxylase: BTI_571.
  Menaquinone => Menaquinol. Menaquinone + H+ + NADH <=> Menaquinol + NAD+ (R02964, EC 1.6.5.2). Catalysed by NAD(P)H dehydrogenase (quinone): BTI_4610; NAD(P)H dehydrogenase (quinone): wrbA, BTI_308.
  3-(4-Hydroxyphenyl)pyruvate => Homogentisate. 3-(4-Hydroxyphenyl)pyruvate + Oxygen <=> Homogentisate + CO2 (R02521, EC 1.13.11.27). Catalysed by 4-hydroxyphenylpyruvate dioxygenase: hppD (BTI_314), BTI_3674.
  2-Polyprenyl-6-methoxyphenol + Oxygen <=> 2-Polyprenyl-6-methoxy-1,4-benzoquinone + H2O (R08773, EC 1.14.13.-). Catalysed by 2-octaprenyl-6-methoxyphenol hydroxylase: BTI_711.
  2-Polyprenyl-6-methoxy-1,4-benzoquinone + S-Adenosyl-L-methionine <=> 2-Polyprenyl-3-methyl-6-methoxy-1,4-benzoquinone + S-Adenosyl-L-homocysteine (R08774). Catalysed by demethylmenaquinone methyltransferase / 2-methoxy-6-polyprenyl-1,4-benzoquinol methylase: BTI_3151.

Other genes on the map:
  BTI_1275: SCP-2 sterol transfer family protein [K24843]

The pathway described above: Ubiquinone and other terpenoid-quinone biosynthesis - Burkholderia thailandensis MSMB121
KEGG pathway btd00130
Class: Metabolism > Metabolism of cofactors and vitamins

Ubiquinone (UQ), also called coenzyme Q, and plastoquinone (PQ) are electron carriers in oxidative phosphorylation and photosynthesis, respectively. The quinoid nucleus of ubiquinone is derived from the shikimate pathway; 4-hydroxybenzoate is directly formed from chorismate in bacteria, while it can be formed from either chorismate or tyrosine in yeast. The following biosynthesis of terpenoid moiety involves reactions of prenylation, decarboxylation, and three hydroxylations alternating with three methylations. The order of these reactions are somewhat different between bacteria and yeast. Phylloquinone (vitamin K1), menaquinone (vitamin K2), and tocopherol (vitamin E) are fat-soluble vitamins. Phylloquinone is a compound present in all photosynthetic plants serving as a cofactor for photosystem I-mediated electron transport. Menaquinone is an obligatory component of the electron-transfer pathway in bacteria.

Modules complete in this genome:
  Ubiquinone biosynthesis, prokaryotes, chorismate (+ polyprenyl-PP) => ubiquinol (M00117)
  Ubiquinone biosynthesis, O2-independent, prokaryotes, chorismate (+ polyprenyl-PP) => ubiquinol (M00989)
